One subsystem of AGORA2 Escherichia coli P0302308 3, a genome-scale metabolic model of Escherichia coli P0302308 3, version 2.01: 574 reactions and 105 genes.

reaction | equation | compartment | EC | gene rule | PMID
Demand for ATP, Cytosolic | ATP + H2O => ADP + H+ + phosphate | cytosol | - | - | -
DNA replication | => DNA replication | cytosol | - | ECP03023083_RS21910 and ECP03023083_RS09110 and ECP03023083_RS14945 and ECP03023083_RS18520 and unknown gene and ECP03023083_RS04815 and unknown genes and (ECP03023083_RS24050 or ECP03023083_RS00645 or ECP03023083_RS28925 or ECP03023083_RS00405 or ECP03023083_RS28540) and ECP03023083_RS21895 and ECP03023083_RS22790 and ECP03023083_RS08300 and ECP03023083_RS04045 and unknown genes and ECP03023083_RS18710 and ECP03023083_RS13890 and ECP03023083_RS23420 and ECP03023083_RS18475 and ECP03023083_RS21905 and ECP03023083_RS02350 and unknown genes | -
Protein biosynthesis | => Protein biosynthesis | cytosol | - | ECP03023083_RS11965 and ECP03023083_RS22425 and ECP03023083_RS11955 and ECP03023083_RS16350 and ECP03023083_RS04320 and unknown gene and (ECP03023083_RS03170 or ECP03023083_RS23425) and ECP03023083_RS24410 and ECP03023083_RS22335 and ECP03023083_RS08250 and ECP03023083_RS10060 and ECP03023083_RS20020 and ECP03023083_RS19330 and ECP03023083_RS22350 and ECP03023083_RS10110 and ECP03023083_RS23655 and ECP03023083_RS22360 and ECP03023083_RS11935 and ECP03023083_RS07415 and unknown gene and ECP03023083_RS13295 and ECP03023083_RS02370 and ECP03023083_RS11940 and ECP03023083_RS22415 and ECP03023083_RS19805 and ECP03023083_RS24895 and ECP03023083_RS22375 and ECP03023083_RS22385 and ECP03023083_RS19535 and ECP03023083_RS24905 and ECP03023083_RS22470 and ECP03023083_RS22340 and unknown gene and ECP03023083_RS22355 and ECP03023083_RS21540 and ECP03023083_RS23650 and ECP03023083_RS22305 and ECP03023083_RS22395 and ECP03023083_RS21110 and ECP03023083_RS01460 and ECP03023083_RS22325 and ECP03023083_RS25195 and ECP03023083_RS24910 and ECP03023083_RS21115 and ECP03023083_RS02275 and ECP03023083_RS22300 and ECP03023083_RS15445 and ECP03023083_RS22330 and ECP03023083_RS04825 and unknown gene and ECP03023083_RS22365 and ECP03023083_RS19335 and ECP03023083_RS01445 and ECP03023083_RS15980 and ECP03023083_RS22315 and ECP03023083_RS22400 and (ECP03023083_RS03165 or ECP03023083_RS22410) and ECP03023083_RS22370 and ECP03023083_RS22380 and ECP03023083_RS06650 and ECP03023083_RS11950 and ECP03023083_RS19530 and ECP03023083_RS22420 and ECP03023083_RS23645 and ECP03023083_RS21545 and ECP03023083_RS21915 and ECP03023083_RS22435 and ECP03023083_RS22345 and ECP03023083_RS14895 and ECP03023083_RS11540 and ECP03023083_RS22310 and ECP03023083_RS22320 and ECP03023083_RS19800 and ECP03023083_RS22390 and ECP03023083_RS18705 and ECP03023083_RS19230 and ECP03023083_RS15995 | -
RNA transcription | => RNA transcription | cytosol | - | ECP03023083_RS15725 and ECP03023083_RS22430 and ECP03023083_RS18660 and ECP03023083_RS18715 and ECP03023083_RS23665 and unknown gene and ECP03023083_RS23660 and ECP03023083_RS14580 and ECP03023083_RS15985 and ECP03023083_RS21920 and unknown gene and ECP03023083_RS19250 and unknown gene | -
Boundary reactions, cytosol, leaves the system: 4-Hydroxy-benzyl alcohol; 5-deoxyribose; 5-Methylthio-D-ribose; S-Adenosyl-4-methylthio-2-oxobutanoate; glycolaldehyde; Hydroquinone; Sodium; Biotin; 5-Deoxyadenosine; glycine betaine; KDO(2)-lipid IV(A) with laurate; [ThiS protein].
Boundary reactions, cytosol, both ways: 4,5-dihydroxy-2,3-pentanedione; Produced biomass; Peptidoglycan polymer (n-1 subunits); 5,6-Dimethylbenzimidazole; Sulfur; Thiocarboxy-[ThiS protein].
Boundary reactions, extracellular space, both ways: 1,5-Diaminopentane; 1-hydroxy S-ibuprofen; 1-hydroxy S-ibuprofen-glucuronide; 1-OH-midazolam-glucuronide; 1-OH-midazolam; 2-Dehydro-3-deoxy-D-gluconate; 2-Demethylmenaquinone 8; 2-hydroxy-atorvastatin-acid / ortho-hydroxy-atorvastatin acid; 2-hydroxy-atorvastatin-acyl-glucuronide; 2-hydroxy-atorvastatin-lactone / ortho-hydroxy-atorvastatin lactone; 2-hydroxy-atorvastatin-lactone-glucuronide; 2-hydroxy-S-ibuprofen; 2-hydroxy S-ibuprofen-glucuronide; 2-Hydroxyphenylacetate; 2-Oxobutanoate; 2-Hydroxycarbamazepine; 2-Hydroxy Carbamazepine Glucuronide; 2-Hydroxymetronidazole; 2-Hydroxymetronidazole Glucuronide; L-dopa; 3-hydroxy S-ibuprofen; 3-hydroxy S-ibuprofen-glucuronide; 3-methoxy-acetaminophen; 3-Hydroxycarbamazepine; 3-Hydroxy Carbamazepine Glucuronide; 3-Hydroxydesloratadine; 3-Hydroxydesloratadine Glucuronide; 3-Hydroxy N-Desethylamiodarone (3-Hydroxy_MDEA) (M8); 3-Hydroxy N-Desethylamiodarone Glucuronide (3-Hydroxy_MDEA_Glc) (M15); 3-Hydroxymorphinan; 3-Hydroxymorphinan O-Glucuronide; 4-Aminobutanoate; 4-Aminobenzoate; 4-Dehydroxytempol; 4-Dehydroxytempol 1-O-Glucuronide; 4-OH-midazolam-glucuronide; 4-Hydroxydiclofenac; 4-Hydroxydiclofenac Glucuronide; 4-Hydroxybenzyl Ketoprofen; 4-Hydroxybenzyl Ketoprofen Glucuronide; 4-Hydroxy Levamisole (M1); 4-Hydroxy Levamisole Glucuronide; 4-Hydroxymethamphetamine; 4-Hydroxymethamphetamine Glucuronide; 4-Hydroxypropanolol; 4-Hydroxypropranolol Glucuronide; 4-Hydroxytriazolam; 4-Hydroxy Triazolam Glucuronide; 4-Hydroxyvoriconazole; 4-Hydroxyvoriconazole Glucuronide; 4-OH-midazolam; 5-Aminosalicylic Acid (Mesalamine); 5-Fluorouracil; 5-Methyltetrahydrofolate; 5-Hydroxy-Sulfapyridine; 5-Hydroxy-Sulfapyridine-O-Glucuronide; 5-hydroxy-fluvastatin; 5-hydroxy-fluvastatin-glucuronide; 6-beta-OH-gliclazide; 6-beta-OH-gliclazide-glucuronide; 6-hydroxy-fluvastatin; 6-hydroxy-fluvastatin-glucuronide; 7-Aminoclonazepam; 7-beta-OH-gliclazide; 7-beta-OH-gliclazide-glucuronide; 7-Dehydrochenodeoxycholate; 3alpha,12alpha-Dihydroxy-7-oxo-5beta-cholanate; 7-hydroxy-Efavirenz; 7-hydroxy-Efavirenz Glucuronide; 8,14-Dihydroxyefavirenz; 8,14-Dihydroxyefavirenz Glucuronide; 8-hydroxy-Efavirenz; 8-hydroxy-Efavirenz Glucuronide; chenodeoxycholate; L-cysteate(1-); N-Hydroxylated Phenacetin; N-Hydroxylated Phenacetin Glucuronide; R-6-Hydroxywarfarin; R-6-Hydroxywarfarin Glucuronate; R-7-Hydroxywarfarin; R-7-Hydroxy Warfarin Glucuronate; R-8-Hydroxywarfarin; R-8-Hydroxywarfarin Glucuronate; S-4-Hydroxywarfarin; S-4-Hydroxywarfarin Glucuronate; S-6-Hydroxywarfarin; S-6-Hydroxywarfarin Glucuronate; Acetate; N-Acetyl-5-Aminosalicylic Acid; Acetyl 4-Aminobenzoylglycine; Acetyl 4-Aminobenzoylglycine Glucuronide; Acetaldehyde; N-acetyl-D-glucosamine; N-Acetylisoniazid; acetaminophen/ paracetamol; Acetaminophen Glucuronide; Acetaminophen glucuronide; Adenosine; Adenosylcobalamin; 2-Oxoglutarate; D-alanine; L-alanine; L-alanyl-L-aspartate; L-alanyl-L-glutamine; L-alanyl-L-glutamate; L-alanylglycine; L-alanyl-L-histidine; L-alanyl-L-leucine; L-alanyl-L-threonine; Allantoin; 4-Hydroxyalprazolam; 4-Hydroxyalprazolam Glucuronide; Alpha-Hydroxyalprazolam; Alpha-Hydroxyalprazolam Glucuronide; Desmethylalfentanil (AM14); Desmethylalfentanil Glucuronide (AM14 Glucuronide); AM1c (cyclosporine); AM1c-glucuronide (cyclosporine); N-(4-Hydroxyphenyl)Propanamide (AM5); N-(4-Hydroxyphenyl)Propanamide Glucuronide (AM5 Glucuronide); Desmethylnoralfentanil (AM6); Desmethylnoralfentanil Glucuronide (AM6 Glucuronide); Amiodarone; Carboxylamiodarone (M12); Carboxylamiodarone Glucuronide (M19); Amiodarone Glucuronide (M16); 4-Aminobenzoylglycine; 4-Aminobenzoylglycine Glucuronide; Oxidation Product Of M3 M6; Amantadine M6 Glucuronide; 7-Amino Nitrozepam; L-arabinose; Arbutin; L-arginine; L-asparagine; arsenite; arsenate; L-aspartate; atorvastatin-acid; atorvastatin-acyl-glucuronide / G2; atorvastatin-ether-glucuronide -G1; atorvastatin-lactone; atorvastatin-lactone-ether-glucuronide / G3; (Bis-(P-Hydroxyphenyl)-Pyridyl-2-Methane; Bis-(P-Hydroxy-Phenyl)-Pyridyl-2-Methane Glucuronide; BILR 355; BILR M10; BILR M12; BILR M14; BILR M15.
Boundary reactions, extracellular space, both ways: BILR M16; BILR M7; Bosentan; Bosentan Glucuronide; Biotin; butanesulfonate; benzoate; Benzoic Acid Glucuronide; Benzamide; calcium(2+); S-carboxy ibuprofen; S-carboxy ibuprofen glucuronide; Cob(I)alamin; Cob(II)alamin; Carbamazepine; Carbamazepine Glucuronide; Cadmium; CD6168; CD6168 Glucuronide; cellobiose; L-cysteinylglycine; Chloramphenicol; Chloramphenicol 3-Glucuronide; Choline; Cholate; Citrate; Chloride; Celecoxib; Carboxycelecoxib; Carboxycelecoxib Glucuronide; Celecoxib Glucuronide; Clopidogrel Carboxylic Acid; Clopidogrel Acyl-Beta-D-Glucuronide; Carbon dioxide; Co2+; L-Carnitine; cerivastatin-M1; cerivastatin-M23; cytosine; crotonobetaine; Cu2+; cerivastatin-M1-glucuronide; cerivastatin-M23-glucuronide; Cyanate; Cytidine; Clonazepam; Deaminated Amiodarone (M5); Deaminated Amiodarone Glucuronide (M14); 2-deoxyadenosine; Diclofenac; Diclofenac Acyl Glucuronide; Deoxycytidine; Di-N-Desethylamiodarone (DDEA); Di-N-Desethylamiodarone Glucuronide Conjugate (DDEA_Glc); Desmethylastemizole; Desmethylastemozole Glucuronide; Gemcitabine; 2,2-Difluorodeoxyuridine; Deoxyguanosine; 5,6-Dihydro-5-fluorouracil; 2,3-dihydroxicinnamic acid; 3-(2,3-Dihydroxyphenyl)propanoate; Digoxin; Digoxin 16-Glucuronide; Deoxyinosine; Deleobuvir; Deleobuvir Glucuronide; Dimethylamine; Dimethyl sulfide; Dimethyl sulfoxide; 5-O-Desmethyl Donepezil; 6-O-Desmethyldonepezil; Donepezil Metabolite M11; Donepezil Metabolite M12; Donepezil Metabolite M13; Donepezil Metabolite M14; Donepezil Metabolite M9; Etravarine Dihydroxylated (M4, M5, M6); Etravarine Dihydroxylated Glucuronide; Dihydroxyvoriconazole; Dihydroxyvoriconazole Glucuronide; Dopamine; 2-deoxy-D-ribose; Deoxyuridine; Dextrorphan; Dextrorphan O-Glucuronide; Efavirenz; Efavirenz Glucuronide; Eltrombopag; Eltrombopag Glucuronide (M2); Eltrombopag M3 (Glucuronide Conjugate); Eltrombopag M4 (Glucuronide Conjugate); Estradiol c; 17beta-estradiol 3-glucosiduronic acid; Estriol c; 16-Glucuronide-estriol; Estrone cytosol; estrone 3-glucosiduronic acid; Ethanolamine; ethanesulfonate; Ethanol; Ezetimibe; Ezetimibe Glucuronide; formaldehyde; 5-Fluorocytosine; Fe2+; Fe3+; Ferrichrome; Folate; Formate; D-Fructose; D-Fructuronate; L-Fucose 1-phosphate; Fumarate; fluvastatin; fluvstatin-glucuronide; des-isopropyl-dihydro-fluvastatin-tetranor; des-isopropyl-dihydro-fluvastatin-tetranor-glucuronide; D-Glucose 6-phosphate; D-Galactose; D-Galactarate; D-Galactonate; galactitol; D-Galacturonate; D-Glucosamine; gamma-butyrobetaine; glucuronide-conjugate of 3-methoxy-acetaminophen; D-glucose; D-gluconate; D-glucarate(2-); D-glucuronate; L-glutamine; Galantamine; Galantamine Glucuronide; L-glutamate; Glycine; Glycyl-L-asparagine; Glycyl-L-aspartate; glycine betaine; Glycerol; Glycerol 3-phosphate; glycolate; Gly-Cys; Glycyl-L-glutamine; Glycyl-L-glutamate; Glycylleucine; Glycyl-L-methionine; Glycylphenylalanine; Glycylproline; Glycyl-L-tyrosine.
Boundary reactions, extracellular space, both ways: Gemfibrozil; Gemfibrozil 1-O-Beta-Glucuronide; Gemfibrozil M1 (4-Ring Hydroxylated Metabolite); Gemfibrozil M2 (Benzyl Alcohol Metabolite); Gemfibrozil M3 (Benzoic Acid Metabolite); M3 Glucuronide; M2 Glucuronide; M1 Glucuronide; Guanosine; glucuronide-thiomethyl-acetaminophen conjugate; proton; Hydrogen; Water; Hexadecanoate (n-C16:0); hexanesulfonate; Hg2+; L-histidine; Hesperetin; Hesperetin 3,7-Diglucuronide; Hesperetin 3-O-Glucuronide (Aglycone Of Hesperidin); Hesperetin 3-O-Sulfate; Hesperetin 3-O-Glucuronide 7-Sulfate; Hesperetin 7-O-Glucuronide (Aglycone Of Hesperidin); Hesperetin 7-O-Sulfate; Hesperetin 7-O-Glucuronide 3-Sulfate; Hypoxanthine; ibuprofen-S; ibuprofen acyl glucuronide; L-Idonate; L-isoleucine; Indomethacin; Indomethacin Glucuronide; indole-3-acetate; Indole; Inosine; Indinavir; Indanyl Glucuronide M1; Isethionic acid; Isoniazid; Isosorbide 5-Mononitrate; Isosorbide 5-Mononitrate 2-Beta-D-Glucuronide; potassium; Ketoprofen (2-(3-Benzoylphenyl)Propionic Acid); Ketoprofen Glucuronide; D-lactate; L-lactate; Lactulose; Lactose; L-leucine; Losartan-E3174/ losartan-M6; Losartan; Losartan-N1-glucuronide; Losartan-M4 (glucuronide derivative); Losartan-N2-glucuronide / Losartan-M7; L-lysine; L-malate; Maltose; Maltohexaose; maltotriose; D-Mannose; D-Mannose 6-phosphate; mannotriose (beta-1,4); Midazolam; Midazolam Glucuronide; Midazolam-Glucuronide; methanol; D-Methionine; L-methionine; L-methionyl-L-alanine; L-methionine-R-sulfoxide; L-Methionine Sulfoxide; magnesium; Misonidazole; Misonidazole Glucuronide; Mn2+; D-Mannitol; 3-(n-Morpholino)Propanesulfonic Acid; Menaquinone 7; Menaquinone 8; Morphine; Morphine 3-Glucuronide; Morphine 6-Glucuronide; methanesulfonate; Metronidazole; Metronidazole Beta-D-Glucuronide; Sodium; Nicotinate; Nicotinamide; Nitrosochloramphenicol; Ammonium; NMN; Nitrite; Nitrate; Nisoldipine (M5); Nisoldipine (M5) Glucuronide; Norverapamil; Norverapamil Glucuronide; Nitrazepam, Benzalin, Neozepam; O2; octadecanoate (n-C18:0); O-Desmethylepigalantamine; O-Desmethylepigalantamine Glucuronide; O-Desmethylgalantamine; O-Desmethylgalantamine Glucuronide; Etravarine Monohydroxylated (M1, M2, M3); Etravarine Monohydroxylated Glucuronide (M7); P-Hydroxyphenobarbital; Phenobarbital O-Glucuronide; Ornithine; phenylacetate; Lead; p-Cresol; L-phenylalanine; Protoheme; p-hydroxyphenylpropionic acid; 3-(3-Hydroxyphenyl)Propionate Glucuronide; Phenacetin Glucuronide; hydrogenphosphate; Pimelate; (R)-Pantothenate; Propionate; Diphosphate; Phenylpropanoate; L-proline; Probenecid; Probenecid Acyl Beta-D-Glucuronide; Prontosil; Prontosil Glucuronide; Propranolol; Propranolol Glucuronide; Paroxetine Mi; Paroxetine Mii; Paroxetine Mii Glucuronide; Paroxetine Mi Glucuronide; Putrescine; pitavastatin; pitavastatin-glucuronide; pravastatin; pravastatin glucuronide; Pyridoxamine; Pyridoxal; Pyridoxine; Ubiquinone-8; R406; Lactam N-Glucuronide Of R406; R529; Glucuronide R529; R788 (Fostamatinib); Regorafenib; regorafenib-N-ß-glucuronide.
Boundary reactions, extracellular space, both ways: Repaglinide; Repaglinide Acyl-Beta-D-Glucuronide; D-ribose; Riboflavin; L-Rhamnose; SKF 104557 (N-Despropyl Ropinirole); SKF 104557 Carbamyl Glucuronide; SKF 96990; SKF 96990 Glucuronide; Hydroxy Ropinirole; SKF 89124 Glucuronide; rosuvastatin; rosuvastatin-glucuronide; Salicin; Sb-611855 (Intermediate Of M3); Sb_Y (Intermediate Of M4); D-glucitol; SCH 488128; SCH 57871; SCH 57871 Glucuronide; selenate; selenite; D-serine; L-serine; Nw 1689 (N-Dealkylated Safinamide); Nw 1689 Acyl Glucuronide; Sulfathiazole; Sulfathiazole Glucuronide; Siroheme; simvastatin-acyl-glucuronide; 2-Sulfamoylacetylphenol; 2-Sulfamoylacetylphenol Glucuronide; simvastatin dihydroxy acid form; SN-38; SN38 glucuronide; sulfate; Spermidine; Sulfinpyrazone; Sulfinpyrazone Glucuronide; Sulfinpyrazone Sulfone; Sulfinpyrazone Sulfone Glucuronide; Sitagliptin; Sitagliptin M3 (Ether Glucuronide Conjugate Of A Hydroxylated Derivative); Sitagliptin M4 (N-Carbomyl Glucuronide Conjugate); Succinate; Sucrose; sulfoacetate; D-Tagaturonate; N-(2-Methyl-3-Chlorophenyl)-Anthranilic Acid; Taurine; Troglitazone; Troglitazone Glucuronide; 5,6,7,8-Tetrahydrofolate; Thiamin; L-threonine; thiomethyl-sulphoxide-conjugate-acetaminophen; Thymidine; Tolfenamic Acid; Tolfenamic Acid 1A; Tolfenamic Acid 1B; Tolfenamic Acid 1X; Tolfenamic Acid 2; Tolfenamic Acid 2A; Tolfenamic Acid 3; Tolfenamic Acid 4; N-(2-Hydroxymethyl-3-Chlorophenyl)-Anthranilic Acid; N-(2-Hydroxymethyl-3-Chloro-4-Hydroxyphenyl)-Anthranilic Acid; N-(2-Formyl-3-Chlorophenyl) Anthranilic Acid; N-(2-Methyl-3- Chloro-4-Hydroxyphenyl)-Anthranilic Acid; Tolfenamic Acid M4A; N-(2-Methyl-3-Chloro-5-Hydroxyphenyl)-Anthranilic Acid; Tolfenamic Acid M5A; Tolfenamic Acid M5B; N-(2-Carboxy-3-Chlorophenyl)-Anthranilic Acid; N-(2-Methyl-3-Chloro-4-Metoxyphenyl)-Anthranilic Acid; Telmisartan; Telmisartan Glucuronide; trimethylamine; thiomethyl-conjugate-acetaminophen; Trimethylamine N-oxide; Tolcapone; Tolcapone N-Acetyl Amino Metabolite; Tolcapone N-Acetyl Amino Glucuronide; Tolcapone Amine Derivative; Tolcapone Amine Glucuronide; Tolcapone 3-Beta-D-Glucuronide; Tempol 1-O-Glucuronide And 4-O-Glucoside; Tempol 4-O-Glucoside; Tempol 4-O-Glucuronide; Tempol Hydroxylamine; Trehalose; L-tryptophan; thiomethyl-sulphoxide-acetaminophen-glucuronide; thiosulfate(2-); tetradecanoate (n-C14:0); L-tyrosine; uracil; Uridine; L-valine; Xanthine; aldehydo-D-xylose; Zinc.

Genes: ECP03023083_RS21910, ECP03023083_RS09110, ECP03023083_RS14945, ECP03023083_RS18520, ECP03023083_RS04815, ECP03023083_RS24050, ECP03023083_RS00645, ECP03023083_RS28925, ECP03023083_RS00405, ECP03023083_RS28540, ECP03023083_RS21895, ECP03023083_RS22790, ECP03023083_RS08300, ECP03023083_RS04045, ECP03023083_RS18710, ECP03023083_RS13890, ECP03023083_RS23420, ECP03023083_RS18475, ECP03023083_RS21905, ECP03023083_RS02350, ECP03023083_RS11965, ECP03023083_RS22425, ECP03023083_RS11955, ECP03023083_RS16350, ECP03023083_RS04320, ECP03023083_RS03170, ECP03023083_RS23425, ECP03023083_RS24410, ECP03023083_RS22335, ECP03023083_RS08250, ECP03023083_RS10060, ECP03023083_RS20020, ECP03023083_RS19330, ECP03023083_RS22350, ECP03023083_RS10110, ECP03023083_RS23655, ECP03023083_RS22360, ECP03023083_RS11935, ECP03023083_RS07415, ECP03023083_RS13295, ECP03023083_RS02370, ECP03023083_RS11940, ECP03023083_RS22415, ECP03023083_RS19805, ECP03023083_RS24895, ECP03023083_RS22375, ECP03023083_RS22385, ECP03023083_RS19535, ECP03023083_RS24905, ECP03023083_RS22470, ECP03023083_RS22340, ECP03023083_RS22355, ECP03023083_RS21540, ECP03023083_RS23650, ECP03023083_RS22305, ECP03023083_RS22395, ECP03023083_RS21110, ECP03023083_RS01460, ECP03023083_RS22325, ECP03023083_RS25195, ECP03023083_RS24910, ECP03023083_RS21115, ECP03023083_RS02275, ECP03023083_RS22300, ECP03023083_RS15445, ECP03023083_RS22330, ECP03023083_RS04825, ECP03023083_RS22365, ECP03023083_RS19335, ECP03023083_RS01445, ECP03023083_RS15980, ECP03023083_RS22315, ECP03023083_RS22400, ECP03023083_RS03165, ECP03023083_RS22410, ECP03023083_RS22370, ECP03023083_RS22380, ECP03023083_RS06650, ECP03023083_RS11950, ECP03023083_RS19530, ECP03023083_RS22420, ECP03023083_RS23645, ECP03023083_RS21545, ECP03023083_RS21915, ECP03023083_RS22435, ECP03023083_RS22345, ECP03023083_RS14895, ECP03023083_RS11540, ECP03023083_RS22310, ECP03023083_RS22320, ECP03023083_RS19800, ECP03023083_RS22390, ECP03023083_RS18705, ECP03023083_RS19230, ECP03023083_RS15995, ECP03023083_RS15725, ECP03023083_RS22430, ECP03023083_RS18660, ECP03023083_RS18715, ECP03023083_RS23665, ECP03023083_RS23660, ECP03023083_RS14580, ECP03023083_RS15985, ECP03023083_RS21920, ECP03023083_RS19250

Subsystem: Exchange/demand reaction